Path2Models BMID000000141496: Lysine degradation
Organism: Leadbetterella byssophila (strain DSM 17132 / KACC 11308 / 4M15)
10 reactions and 15 genes.
The model assigns no subsystems; reactions are grouped by the KEGG pathway of their KEGG reaction, so a group may be only a fragment of its pathway. Arrows are two-way because the pipeline did not curate directions.

1. Acetyl-CoA:acetyl-CoA C-acetyltransferase, EC 2.3.1.16, 2.3.1.9
   CoA + acetoacetyl-CoA(4-) ⇌ 2 acetyl-CoA(4-)  (intracellular)
   Genes: Lbys_1761 or Lbys_3592
   KEGG R00238

2. 2-Oxoadipate:lipoamde 2-oxidoreductase(decarboxylating and acceptor-succinylating), EC 1.2.4.2
   2 H(+) + 2-oxoadipate(2-) + Enzyme N6-(lipoyl)lysine ⇌ CO(2) + [Dihydrolipoyllysine-residue succinyltransferase] S-glutaryldihydrolipoyllysine  (intracellular)
   Genes: Lbys_3488
   KEGG R01940

3. Glutaryl-CoA:dihydrolipoamide S-succinyltransferase, EC 2.3.1.61
   dihydrolipoylprotein + glutaryl-CoA(5-) ⇌ CoA + [Dihydrolipoyllysine-residue succinyltransferase] S-glutaryldihydrolipoyllysine  (intracellular)
   Genes: Lbys_3489 or Lbys_3580
   KEGG R02571

4. Glutaryl-CoA:(acceptor) 2,3-oxidoreductase (decarboxylating), EC 1.3.8.6, 1.3.99.7
   CO(2) + crotonoyl-CoA(4-) + a reduced electron-transfer flavoprotein ⇌ Electron-transferring flavoprotein + glutaryl-CoA(5-)  (intracellular)
   Genes: Lbys_1028 or Lbys_1240
   KEGG R02488

5. N6-(L-1,3-Dicarboxypropyl)-L-lysine:NADP+ oxidoreductase (L-lysine-forming), EC 1.5.1.7, 1.5.1.8
   H2O + L-saccharopine + NADP(+) ⇌ H(+) + 2-oxoglutarate + NADPH + L-lysinium(1+)  (intracellular)
   Genes: Lbys_1539
   KEGG R00716

6. N6-(L-1,3-Dicarboxypropyl)-L-lysine:NAD+ oxidoreductase (L-lysine-forming), EC 1.5.1.7
   H2O + L-saccharopine + NAD(+) ⇌ H(+) + NADH(2-) + 2-oxoglutarate + L-lysinium(1+)  (intracellular)
   Genes: Lbys_1539
   KEGG R00715

7. (S)-3-Hydroxybutanoyl-CoA:NAD+ oxidoreductase, EC 1.1.1.157, 1.1.1.211, 1.1.1.35
   H(+) + NADH(2-) + acetoacetyl-CoA(4-) ⇌ (S)-3-hydroxybutanoyl-CoA(4-) + NAD(+)  (intracellular)
   Genes: Lbys_2827
   KEGG R01975

8. (S)-3-Hydroxybutanoyl-CoA hydro-lyase, EC 4.2.1.-, 4.2.1.116, 4.2.1.17, 4.2.1.55
   H2O + crotonoyl-CoA(4-) ⇌ (S)-3-hydroxybutanoyl-CoA(4-)  (intracellular)
   Genes: MetaCyc_GHFA_1672_MONOMER or MetaCyc_GHFA_3021_MONOMER
   KEGG R03026

9. 4-Trimethylammoniobutanal:NAD+ 1-oxidoreductase, EC 1.2.1.3, 1.2.1.47
   H2O + NAD(+) + 4-trimethylammoniobutanal ⇌ 2 H(+) + NADH(2-) + 4-(trimethylammonio)butanoate  (intracellular)
   Genes: Lbys_0218 or Lbys_0249 or Lbys_2891
   KEGG R03283

10. N6-(L-1,3-Dicarboxypropyl)-L-lysine:NAD+ oxidoreductase, EC 1.5.1.9
   H2O + L-saccharopine + NAD(+) ⇌ H(+) + NADH(2-) + allysine zwitterion + L-glutamate  (intracellular)
   Genes: MetaCyc_GHFA_3191_MONOMER
   KEGG R02313